One subsystem of AGORA 1.03 Pseudomonas monteilii QM, a genome-scale metabolic model of Pseudomonas monteilii QM: 10 reactions and 14 genes.

reaction | equation | compartment | EC | gene rule | PMID
2,5-dioxopentanoate:NADP+ 5-oxidoreductase | 2,5-Dioxopentanoate + H2O + NADP+ <=> 2-Oxoglutarate + 2 H+ + NADPH | cytosol | - | g.24403.CDS.607 or g.24403.CDS.3147 or g.24403.CDS.703 or g.24403.CDS.3787 | -
arabinose-5-phosphate isomerase | D-ribulose 5-phosphate(2-) <=> D-Arabinose 5-phosphate | cytosol | 5.3.1.13 | g.24403.CDS.2832 | -
L-arabinose isomerase | L-arabinose <=> L-Ribulose | cytosol | 5.3.1.4, 5.3.1.5 | g.24403.CDS.3101 or g.24403.CDS.1926 or g.24403.CDS.2733 | -
D ribose aldose ketose isomerase | D-ribose <=> D-ribulose | cytosol | - | g.24403.CDS.4316 | -
ATP:D-ribulose-5-phosphate 1-phosphotransferase | ATP + D-ribulose 5-phosphate(2-) <=> ADP + H+ + D-Ribulose 1,5-bisphosphate | cytosol | - | g.24403.CDS.3229 | -
L-ribulose-5-phosphate 3-epimerase | L-Ribulose 5-phosphate <=> L-Xylulose 5-phosphate | cytosol | - | 1123524.3.peg.5098 | -
L-ribulose-phosphate 4-epimerase | L-Ribulose 5-phosphate <=> D-xylulose 5-phosphate(2-) | cytosol | 5.1.3.4 | - | -
Rhamnulose-1-phosphate aldolase (xylulose-1-phosphate) | L-Xylulose 1-phosphate => Dihydroxyacetone phosphate + glycolaldehyde | cytosol | - | g.24403.CDS.3032 | -
UDPglucoseNAD+ oxidoreductase | H2O + 2 NAD+ + UDPglucose <=> 3 H+ + 2 NADH + UDP-D-glucuronate | cytosol | - | g.24403.CDS.4413 | -
xylose isomerase | aldehydo-D-xylose <=> D-xylulose | cytosol | 5.3.1.5 | g.24403.CDS.1036 | -

Subsystem: Pentose and glucuronate interconversions